One subsystem of AGORA2 Enterococcus faecalis B1385, a genome-scale metabolic model of Enterococcus faecalis B1385, version 2.01: 11 reactions and 16 genes.

- S-Adenosyl-L-homocysteine + Water ⇌ Adenine + S-Ribosyl-L-homocysteine in the cytosol. S-adenosylhomocysteine nucleosidase reversible (EC 3.2.2.9), encoded by QAM_RS07095 and QAM_RS07095.
- S-Ribosyl-L-homocysteine → 4,5-dihydroxy-2,3-pentanedione + L-homocysteine in the cytosol. S-ribosylhomocysteine cleavage enzyme (EC 4.4.1.21), encoded by QAM_RS13915.
- L-homocysteine + L-serine → L-cystathionine + Water in the cytosol. Cystathionine Beta-Synthase (EC 4.2.1.22), encoded by 1151212.3.1569_5.peg or 1151212.3.2822_8.peg.
- L-cystathionine + Water → 2-Oxobutanoate + L-cysteine + Ammonium in the cytosol. Cystathionine G-Lyase (EC 4.4.1.1), encoded by QAM_RS18340.
- L-cysteine + Water → Hydrogen sulfide + Ammonium + Pyruvate in the cytosol. Cysteine Desulfhydrase (EC 4.4.1.1), encoded by QAM_RS18340 or (QAM_RS06150 or QAM_RS04025).
- O-Acetyl-L-serine + Hydrogen sulfide → Acetate + L-cysteine + proton in the cytosol. cysteine synthase (EC 2.5.1.47), encoded by 1151212.3.1569_5.peg or 1151212.3.2822_8.peg.
- O-Acetyl-L-serine + Reduced thioredoxin + thiosulfate(2-) ⇌ Acetate + L-cysteine + proton + Sulfite + Oxidized thioredoxin in the cytosol. cysteine synthase (Thiosulfate) (EC 2.5.1.47), encoded by QAM_RS11965.
- L-Methionine Sulfoxide + Reduced thioredoxin ⇌ Water + L-methionine + Oxidized thioredoxin in the cytosol. L-methionine-S-oxide reductase, reversible (EC 1.8.4.13, 1.8.4.14), encoded by QAM_RS11510.
- ATP + Water + L-methionine → S-Adenosyl-L-methionine + hydrogenphosphate + Diphosphate in the cytosol. Methionine Adenosyltransferase (EC 2.5.1.6), encoded by QAM_RS15905.
- Acetyl-CoA + L-serine → O-Acetyl-L-serine + Coenzyme A in the cytosol. Serine acetyltransferase (EC 2.3.1.30), encoded by 1151212.3.2001_3.peg or 1151212.3.2927_1.peg.
- L-serine → Ammonium + Pyruvate in the cytosol. L-Serine Ammonia-Lyase Ec:4.3.1.17, encoded by (QAM_RS19250 or QAM_RS06980) and (QAM_RS19255 or QAM_RS06975).

Genes: QAM_RS07095, QAM_RS18340, QAM_RS06150, QAM_RS04025, 1151212.3.1569_5.peg, 1151212.3.2822_8.peg, QAM_RS11965, QAM_RS15905, QAM_RS11510, QAM_RS13915, 1151212.3.2001_3.peg, 1151212.3.2927_1.peg, QAM_RS19250, QAM_RS06980, QAM_RS19255, QAM_RS06975

Subsystem: Methionine and cysteine metabolism